One subsystem of Saccharomyces_cerevisiae_(baker's_yeast)_SEED_model (yw595/SEED), a genome-scale metabolic model of Saccharomyces cerevisiae: 7 reactions and 4 genes.
The model file names no subsystems; reactions are grouped by the subsystem or pathway that their identifiers have in BiGG, VMH, KEGG or MetaCyc, so a group may be only a fragment of its pathway.

1. alpha-D-Glucoside glucohydrolase, EC 3.2.1.22
   H2O + Melibiose <=> D-Glucose + Galactose  (cytosol)
   Genes: (IMA4 [YJL221C]) or (YBR184W) or (YBR184W)

2. alpha-D-Glucoside glucohydrolase, EC 3.2.1.20
   H2O + Sucrose <=> D-Glucose + D-Fructose  (cytosol)
   Genes: SUC2 [YIL162W]

3. Raffinose galactohydrolase, EC 3.2.1.22
   H2O + Melitose <=> Sucrose + Galactose  (cytosol)
   Genes: YBR184W

4. 1-alpha-D-Galactosyl-myo-inositol galactohydrolase, EC 3.2.1.22
   H2O + Galactinol <=> Galactose + L-Inositol  (cytosol)
   Genes: YBR184W

5. Galactosylglycerol galactohydrolase, EC 3.2.1.22
   H2O + Galactosylglycerol <=> Glycerol + Galactose  (cytosol)
   Genes: YBR184W

6. Melibiitol galactohydrolase, EC 3.2.1.22
   H2O + Melibiitol <=> Galactose + Sorbitol  (cytosol)
   Genes: YBR184W

7. UDPglucose 4-epimerase, EC 5.1.3.2
   UDP-glucose <=> UDP-galactose  (cytosol)
   Genes: GAL10 [YBR019C]

Genes: IMA4, YBR184W, GAL10, SUC2

Subsystem: Galactose metabolism